Organism: Rattus norvegicus
Category: Metabolic

## Description
A triglyceride (TG, triacylglycerol, TAG, or triacylglyceride) is an ester derived from glycerol and three fatty acids. Triglycerides are the main constituents of body fat in humans and other animals, as well as vegetable fat. They are also present in the blood to enable the bidirectional transference of adipose fat and blood glucose from the liver, and are a major component of human skin oils (Wikipedia). De novo biosynthesis of triglycerides is also known as the phosphatidic acid pathway, and it is mainly associated with the liver and adipose tissue. All membrane-localized enzymes are coloured dark green in the image. First, dihydroxyacetone phosphate (or glycerone phosphate) from glycolysis is used by the cytosolic enzyme glycerol-3-phosphate dehydrogenase [NAD(+)] to synthesize sn-glycerol 3-phosphate. Second, the mitochondrial outer membrane enzyme glycerol-3-phosphate acyltransferase esterifies an acyl-group to the sn-1 position of sn-glycerol 3-phosphate to form 1-acyl-sn-glycerol 3-phosphate (lysophosphatidic acid or LPA). The next three steps are localized to the endoplasmic reticulum membrane. The enzyme 1-acyl-sn-glycerol-3-phosphate acyltransferase converts LPA into phosphatidic acid (1,2-diacyl-sn-glycerol 3-phosphate) by esterifying an acyl-group to the sn-2 position of the glycerol backbone. Next, magnesium-dependent phosphatidate phosphatase catalyzes the conversion of phosphatidic acid into diacylglycerol. Last, the enzyme diacylglycerol O-acyltransferase synthesizes triacylglycerol from diacylglycerol and a fatty acyl-CoA.

## Reactions and transport
1. NADH + Dihydroxyacetone phosphate + Hydrogen Ion => NAD + Glycerol 3-phosphate; catalyst: Glycerol-3-phosphate dehydrogenase [NAD(+)], cytoplasmic (Gpd1l)
2. Arachidonyl-CoA + Glycerol 3-phosphate => Coenzyme A + LPA(20:4(5Z,8Z,11Z,14Z)/0:0); catalyst: Glycerol-3-phosphate acyltransferase 2, mitochondrial (Gpat2)
3. Transport: LPA(20:4(5Z,8Z,11Z,14Z)/0:0) [Mitochondrial Outer Membrane] => LPA(20:4(5Z,8Z,11Z,14Z)/0:0) [Endoplasmic Reticulum Membrane]
4. LPA(20:4(5Z,8Z,11Z,14Z)/0:0) + Arachidonyl-CoA => Coenzyme A + PA(20:4(5Z,8Z,11Z,14Z)/20:4(5Z,8Z,11Z,14Z)); catalyst: 1-acylglycerol-3-phosphate O-acyltransferase 1
5. Water + PA(20:4(5Z,8Z,11Z,14Z)/20:4(5Z,8Z,11Z,14Z)) => Phosphate + DG(20:4(5Z,8Z,11Z,14Z)/20:4(5Z,8Z,11Z,14Z)/0:0); catalyst: Lipin 2
6. Nervonoyl-CoA + DG(20:4(5Z,8Z,11Z,14Z)/20:4(5Z,8Z,11Z,14Z)/0:0) => Coenzyme A + TG(20:4(5Z,8Z,11Z,14Z)/20:4(5Z,8Z,11Z,14Z)/24:1(15Z)); catalyst: Diacylglycerol O-acyltransferase (Dgat1)

## Linked pathways
Glycolysis via Dihydroxyacetone phosphate

## Proteins
Glycerol-3-phosphate dehydrogenase [NAD(+)] (Gpd1l, D3ZAP9); Glycerol-3-phosphate acyltransferase 2, mitochondrial (Gpat2, D3ZI76); 1-acylglycerol-3-phosphate O-acyltransferase 1; Lipin 2; Diacylglycerol O-acyltransferase 1 (Dgat1, Q9ERM3)

## Metabolites
Arachidonyl-CoA; Coenzyme A; DG(20:4(5Z,8Z,11Z,14Z)/20:4(5Z,8Z,11Z,14Z)/0:0); Dihydroxyacetone phosphate; Glycerol 3-phosphate; Hydrogen Ion; LPA(20:4(5Z,8Z,11Z,14Z)/0:0); NAD; NADH; Nervonoyl-CoA; PA(20:4(5Z,8Z,11Z,14Z)/20:4(5Z,8Z,11Z,14Z)); Phosphate; TG(20:4(5Z,8Z,11Z,14Z)/20:4(5Z,8Z,11Z,14Z)/24:1(15Z)); Water

Pathway: De Novo Triacylglycerol Biosynthesis TG(20:4(5Z,8Z,11Z,14Z)/20:4(5Z,8Z,11Z,14Z)/24:1(15Z)) (SMP0092072, PW093093)